Dorea_formicigenerans (ChildrenGutMicrobialGEMs): Arginine and proline metabolism
Organism: Dorea formicigenerans
15 reactions.

1. L-Proline:NAD+ 5-oxidoreductase, EC 1.5.1.2
   NAD + L-Proline ⇌ H+ + NADH + 1-Pyrroline-5-carboxylate  (cyrosol)

2. L-Proline:NADP+ 5-oxidoreductase, EC 1.5.1.2
   NADP + L-Proline ⇌ H+ + NADPH + 1-Pyrroline-5-carboxylate  (cyrosol)

3. N2-Acetyl-L-ornithine:2-oxoglutarate aminotransferase, EC 2.6.1.11
   2-Oxoglutarate + N-Acetylornithine ⇌ L-Glutamate + 2-Acetamido-5-oxopentanoate  (cyrosol)

4. ATP:L-glutamate 5-phosphotransferase, EC 2.7.2.11
   H+ + ATP + L-Glutamate ⇌ ADP + L-Glutamyl 5-phosphate  (cyrosol)

5. L-Glutamate-5-semialdehyde:NADP+ 5-oxidoreductase (phosphorylationg), EC 1.2.1.41
   NADPH + L-Glutamyl 5-phosphate → Phosphate + NADP + L-Glutamate5-semialdehyde  (cyrosol)

6. L-glutamate 5-semialdehyde dehydratase (spontaneous)
   L-Glutamate5-semialdehyde → H+ + H2O + 1-Pyrroline-5-carboxylate  (cyrosol)
   Genes: unknown gene

7. Acetyl-CoA:L-glutamate N-acetyltransferase, EC 2.3.1.1
   Acetyl-CoA + L-Glutamate → H+ + CoA + N-Acetyl-L-glutamate  (cyrosol)

8. N2-Acetyl-L-ornithine:L-glutamate N-acetyltransferase, EC 2.3.1.35
   L-Glutamate + N-Acetylornithine ⇌ N-Acetyl-L-glutamate + Ornithine  (cyrosol)

9. Carbamoyl-phosphate:L-ornithine carbamoyltransferase, EC 2.1.3.3
   Carbamoylphosphate + Ornithine ⇌ 2 H+ + Phosphate + Citrulline  (cyrosol)

10. L-Ornithine carboxy-lyase, EC 4.1.1.17
   H+ + Ornithine → CO2 + Putrescine  (cyrosol)
   Genes: unknown gene

11. ATP:N-acetyl-L-glutamate 5-phosphotransferase, EC 2.7.2.8
   H+ + ATP + N-Acetyl-L-glutamate ⇌ ADP + n-acetylglutamyl-phosphate  (cyrosol)

12. N-Acetyl-L-glutamate-5-semialdehyde:NADP+ 5-oxidoreductase, EC 1.2.1.38
   Phosphate + NADP + 2-Acetamido-5-oxopentanoate ⇌ NADPH + n-acetylglutamyl-phosphate  (cyrosol)

13. Urea-1-carboxylate amidohydrolase, EC 3.5.1.54
   3 H+ + H2O + Allophanate → 2 CO2 + 2 NH3  (cyrosol)

14. 4-Aminobutyraldehyde:NAD+ oxidoreductase, EC 1.2.1.3
   H2O + NADP + 4-Aminobutanal → 2 H+ + NADPH + GABA  (cyrosol)

15. 4-aminobutanal:NAD+ 1-oxidoreductase, EC 1.2.1.-
   H2O + NAD + 4-Aminobutanal → 2 H+ + NADH + GABA  (cyrosol)